AGORA2 Salmonella enterica subsp enterica serovar Enteritidis str 78 1757: Galactose metabolism
Organism: Salmonella enterica subsp enterica serovar Enteritidis str 78 1757
9 reactions and 10 genes.

1. galactonate dehydratase, EC 4.2.1.6
   D-Galactonate => 2-Dehydro-3-deoxy-D-galactonate + H2O  (cytosol)
   Genes: SEEE1757_RS39650

2. 2-dehydro-3-deoxygalactonokinase, EC 2.7.1.58
   2-Dehydro-3-deoxy-D-galactonate + ATP => 2-Dehydro-3-deoxy-D-galactonate 6-phosphate + ADP + H+  (cytosol)
   Genes: SEEE1757_RS39640

3. 2-dehydro-3-deoxy-6-phosphogalactonate aldolase, EC 4.1.2.21
   2-Dehydro-3-deoxy-D-galactonate 6-phosphate <=> Glyceraldehyde 3-phosphate + Pyruvate  (cytosol)
   Genes: SEEE1757_RS39645

4. Galactokinase, EC 2.7.1.6
   ATP + D-Galactose => ADP + D-galactopyranose 1-phosphate + H+  (cytosol)
   Genes: SEEE1757_RS31975

5. Galactose-1-Phosphate Uridylyltransferase, EC 2.7.7.10, 2.7.7.64
   D-galactopyranose 1-phosphate + H+ + UTP <=> Diphosphate + UDP-D-galactose(2-)  (cytosol)
   Genes: SEEE1757_RS31980

6. UDPglucose 4-Epimerase, EC 5.1.3.2
   UDPglucose <=> UDP-D-galactose(2-)  (cytosol)
   Genes: SEEE1757_RS31985 or SEEE1757_RS38505

7. UDPglucose-Hexose-1-Phosphate Uridylyltransferase, EC 2.7.7.12
   D-galactopyranose 1-phosphate + UDPglucose <=> D-Glucose 1-phosphate + UDP-D-galactose(2-)  (cytosol)

8. UTP-Glucose-1-Phosphate Uridylyltransferase, EC 2.7.7.9
   D-Glucose 1-phosphate + H+ + UTP <=> Diphosphate + UDPglucose  (cytosol)
   Genes: SEEE1757_RS34705 or SEEE1757_RS38550

9. Galactitol-1-phosphate dehydrogenase, EC 1.1.1.251
   Galactitol 1-phosphate + NAD+ <=> H+ + NADH + D-Tagatose 6-phosphate  (cytosol)
   Genes: SEEE1757_RS31270